Pathway: Pyrimidine metabolism - Moraxella catarrhalis 25240
KEGG pathway mcs00240
Organism: Moraxella catarrhalis 25240 (Prokaryotes > Bacteria > other Gammaproteobacteria > Moraxella)
Genes are placed on KEGG's reference pathway by orthology. The organism may not use every step.
Class: Metabolism > Nucleotide metabolism

[Pyrimidine deoxyribonucleotide biosynthesis, UDP => dTTP (module M00938, complete in this genome)]
1) UDP => dUDP. dUDP + Thioredoxin disulfide + H2O <=> Thioredoxin + UDP (R02018, EC 1.17.4.1). Catalysed by ribonucleoside-diphosphate reductase alpha chain: DR90_1031; ribonucleoside-diphosphate reductase beta chain: nrdB (DR90_1148), DR90_981.
2) dUDP <=> dUTP. ATP + dUDP <=> ADP + dUTP (R02331, EC 2.7.4.6). Catalysed by nucleoside-diphosphate kinase: ndk (DR90_1046).
3) dUTP => dUMP. dUTP + H2O <=> dUMP + Diphosphate (R02100, EC 3.6.1.23). Catalysed by dUTP diphosphatase: dut (DR90_651).
4) dUMP => dTMP. dUMP + 5,10-Methylenetetrahydrofolate <=> Dihydrofolate + dTMP (R02101, EC 2.1.1.45). Catalysed by thymidylate synthase: thyA (DR90_440). Alternatively: 5,10-Methylenetetrahydrofolate + dUMP + NADPH + H+ <=> Tetrahydrofolate + dTMP + NADP+ (R06613, EC 2.1.1.148). Catalysed by thymidylate synthase (FAD): thyX (DR90_1124).
5) dTMP => dTDP. ATP + dTMP <=> ADP + dTDP (R02094, EC 2.7.4.9). Catalysed by dTMP kinase: tmk (DR90_1668).
6) dTDP <=> dTTP. ATP + dTDP <=> ADP + dTTP (R02093, EC 2.7.4.6). Catalysed by nucleoside-diphosphate kinase: ndk.

[Pyrimidine ribonucleotide biosynthesis, UMP => UDP/UTP,CDP/CTP (module M00052, complete in this genome)]
1) UMP <=> UDP. ATP + UMP <=> ADP + UDP (R00158, EC 2.7.4.22). Catalysed by uridylate kinase: pyrH (DR90_1382).
2) UDP <=> UTP. ATP + UDP <=> ADP + UTP (R00156, EC 2.7.4.6). Catalysed by nucleoside-diphosphate kinase: ndk.
3) UTP => CTP. ATP + UTP + Ammonia <=> ADP + Orthophosphate + CTP (R00571, EC 6.3.4.2). Catalysed by CTP synthase: pyrG (DR90_601). Alternatively: ATP + UTP + L-Glutamine + H2O <=> ADP + Orthophosphate + CTP + L-Glutamate (R00573, EC 6.3.4.2). Catalysed by CTP synthase: pyrG.
4) CTP <=> CDP. ATP + CDP <=> ADP + CTP (R00570, EC 2.7.4.6). Catalysed by nucleoside-diphosphate kinase: ndk.

[Deoxyribonucleotide biosynthesis, ADP/GDP/CDP/UDP => dATP/dGTP/dCTP/dUTP (module M00053, complete in this genome)]
1) ADP => dADP. dADP + Thioredoxin disulfide + H2O <=> Thioredoxin + ADP (R02017, EC 1.17.4.1). Catalysed by ribonucleoside-diphosphate reductase alpha chain: DR90_1031; ribonucleoside-diphosphate reductase beta chain: nrdB, DR90_981.
2) dADP => dATP. ATP + dADP <=> ADP + dATP (R01137, EC 2.7.4.6). Catalysed by nucleoside-diphosphate kinase: ndk.
3) New starting compound: GDP => dGDP. dGDP + Thioredoxin disulfide + H2O <=> GDP + Thioredoxin (R02019, EC 1.17.4.1). Catalysed by ribonucleoside-diphosphate reductase alpha chain: DR90_1031; ribonucleoside-diphosphate reductase beta chain: nrdB, DR90_981.
4) dGDP => dGTP. ATP + dGDP <=> ADP + dGTP (R01857, EC 2.7.4.6). Catalysed by nucleoside-diphosphate kinase: ndk.
5) New starting compound: CDP => dCDP. dCDP + Thioredoxin disulfide + H2O <=> Thioredoxin + CDP (R02024, EC 1.17.4.1). Catalysed by ribonucleoside-diphosphate reductase alpha chain: DR90_1031; ribonucleoside-diphosphate reductase beta chain: nrdB, DR90_981.
6) dCDP <=> dCTP. ATP + dCDP <=> ADP + dCTP (R02326, EC 2.7.4.6). Catalysed by nucleoside-diphosphate kinase: ndk.
7) New starting compound: UDP => dUDP. Reaction R02018 (DR90_1031, nrdB, DR90_981), as in step 1 of module M00938.
8) dUDP <=> dUTP. Reaction R02331 (ndk), as in step 2 of module M00938.

[De novo pyrimidine biosynthesis, glutamine (+ PRPP) => UMP (module M00051, partly present)]
1) L-Glutamine => Carbamoyl phosphate. 2 ATP + L-Glutamine + HCO3- + H2O <=> 2 ADP + Orthophosphate + L-Glutamate + Carbamoyl phosphate (R00575, EC 6.3.5.5). Catalysed by carbamoyl-phosphate synthase large subunit: carB (DR90_787); carbamoyl-phosphate synthase small subunit: carA (DR90_782).
2) Carbamoyl phosphate => N-Carbamoyl-L-aspartate. Carbamoyl phosphate + L-Aspartate <=> Orthophosphate + N-Carbamoyl-L-aspartate (R01397, EC 2.1.3.2). Catalysed by aspartate carbamoyltransferase catalytic subunit: pyrB (DR90_1500).
3) N-Carbamoyl-L-aspartate <=> (S)-Dihydroorotate. (S)-Dihydroorotate + H2O <=> N-Carbamoyl-L-aspartate (R01993, EC 3.5.2.3). Catalysed by dihydroorotase: DR90_1498, pyrC (DR90_590).
4) (S)-Dihydroorotate <=> Orotate. (S)-Dihydroorotate + Quinone <=> Orotate + Hydroquinone (R01868, EC 1.3.5.2). Catalysed by dihydroorotate dehydrogenase: pyrD (DR90_958).
5) Orotate + 5-Phospho-alpha-D-ribose 1-diphosphate <=> Orotidine 5'-phosphate. Orotidine 5'-phosphate + Diphosphate <=> Orotate + 5-Phospho-alpha-D-ribose 1-diphosphate (R01870, EC 2.4.2.10). Catalysed by orotate phosphoribosyltransferase: pyrE (DR90_1626).
6) Orotidine 5'-phosphate => UMP. Orotidine 5'-phosphate <=> UMP + CO2 (R00965, EC 4.1.1.23). Catalysed by orotidine-5'-phosphate decarboxylase: pyrF (DR90_1008).

[Further reactions]
  Uracil => (Z)-3-Ureidoacrylate peracid. Uracil + Reduced FMN + Oxygen <=> (Z)-3-Ureidoacrylate peracid + FMN (R09936, EC 1.14.99.46). Catalysed by flavin reductase: DR90_461.
  Uracil => UMP. UMP + Diphosphate <=> Uracil + 5-Phospho-alpha-D-ribose 1-diphosphate (R00966, EC 2.4.2.9). Catalysed by uracil phosphoribosyltransferase: upp (DR90_240).
  UMP => Uridine. UMP + H2O <=> Uridine + Orthophosphate (R00963, EC 3.1.3.5). Catalysed by 5'-nucleotidase: DR90_1588.
  dUMP => dUDP. ATP + dUMP <=> ADP + dUDP (R02098, EC 2.7.4.9). Catalysed by dTMP kinase: tmk.
  dUMP => Deoxyuridine. dUMP + H2O <=> Deoxyuridine + Orthophosphate (R02102, EC 3.1.3.5). Catalysed by 5'-nucleotidase: DR90_1588.
  dTMP => Thymidine. dTMP + H2O <=> Thymidine + Orthophosphate (R01569, EC 3.1.3.5). Catalysed by 5'-nucleotidase: DR90_1588.
  dTTP => dTMP. dTTP + H2O <=> dTMP + Diphosphate (R11323, EC 3.6.1.9, 3.6.1.-). Catalysed by nucleoside triphosphate diphosphatase: DR90_136; nucleoside triphosphate pyrophosphatase: maf (DR90_357).
  UTP => UMP. UTP + H2O <=> UMP + Diphosphate (R00662, EC 3.6.1.9, 3.6.1.-). Catalysed by nucleoside triphosphate diphosphatase: DR90_136; nucleoside triphosphate pyrophosphatase: maf.
  CTP => CMP. CTP + H2O <=> CMP + Diphosphate (R00515, EC 3.6.1.9, 3.6.1.-). Catalysed by nucleoside triphosphate diphosphatase: DR90_136; nucleoside triphosphate pyrophosphatase: maf.
  CMP => Cytidine. CMP + H2O <=> Cytidine + Orthophosphate (R00511, EC 3.1.3.5). Catalysed by 5'-nucleotidase: DR90_1588.
  CMP <=> CDP. ATP + CMP <=> ADP + CDP (R00512, EC 2.7.4.25). Catalysed by CMP/dCMP kinase: cmk (DR90_1012).
  dCMP => Deoxycytidine. dCMP + H2O <=> Deoxycytidine + Orthophosphate (R01664, EC 3.1.3.5). Catalysed by 5'-nucleotidase: DR90_1588.
  dCMP <=> dCDP. ATP + dCMP <=> ADP + dCDP (R01665, EC 2.7.4.25). Catalysed by CMP/dCMP kinase: cmk.
  2'-Deoxy-5-hydroxymethylcytidine-5'-diphosphate => 2'-Deoxy-5-hydroxymethylcytidine-5'-triphosphate. 2'-Deoxy-5-hydroxymethylcytidine-5'-diphosphate + ATP <=> 2'-Deoxy-5-hydroxymethylcytidine-5'-triphosphate + ADP (R00139, EC 2.7.4.6). Catalysed by nucleoside-diphosphate kinase: ndk.
  dCTP => dUTP. dCTP + H2O <=> dUTP + Ammonia (R02325, EC 3.5.4.13). Catalysed by dCTP deaminase: dcd (DR90_667).

[Modules complete in this genome]
  Pyrimidine ribonucleotide biosynthesis, UMP => UDP/UTP,CDP/CTP (M00052)
  Deoxyribonucleotide biosynthesis, ADP/GDP/CDP/UDP => dATP/dGTP/dCTP/dUTP (M00053)
  Pyrimidine deoxyribonucleotide biosynthesis, UDP => dTTP (M00938)
